One subsystem of Neisseria_gonorrhoeae_FA_1090_SEED_model (yw595/SEED), a genome-scale metabolic model of Neisseria gonorrhoeae FA 1090: 13 reactions and 9 genes.

1. 3-Isopropylmalate:NAD+ oxidoreductase, EC 1.1.1.85
   NAD + 3-Isopropylmalate ⇌ NADH + H+ + 2-isopropyl-3-oxosuccinate  (cytosol)
   Genes: peg.618

2. (R)-2,3-Dihydroxy-3-methylpentanoate:NADP+ oxidoreductase, EC 1.1.1.86
   NADP + 2,3-Dihydroxy-3-methylvalerate ⇌ NADPH + H+ + (R)-3-Hydroxy-3-methyl-2-oxopentanoate  (cytosol)
   Genes: peg.1092

3. (S)-2-Aceto-2-hydroxybutanoate:NADP+ oxidoreductase (isomerizing), EC 1.1.1.86
   2-Aceto-2-hydroxybutanoate ⇌ (R)-3-Hydroxy-3-methyl-2-oxopentanoate  (cytosol)
   Genes: peg.1092

4. 2-Acetolactate methylmutase, EC 5.4.99.3
   ALCTT ⇌ 2-Oxo-3-hydroxyisovalerate  (cytosol)
   Genes: peg.1092

5. (R)-2,3-Dihydroxy-3-methylbutanoate:NADP+ oxidoreductase, EC 1.1.1.86
   NADP + 2,3-Dihydroxy-isovalerate ⇌ NADPH + H+ + 2-Oxo-3-hydroxyisovalerate  (cytosol)
   Genes: peg.1092

6. L-threonine ammonia-lyase, EC 4.3.1.19
   L-Threonine → NH3 + 2-Oxobutyrate  (cytosol)
   Genes: peg.925

7. (S)-2-Aceto-2-hydroxybutanoate pyruvate-lyase (carboxylating), EC 2.2.1.6
   2-Oxobutyrate + 2-Hydroxyethyl-ThPP ⇌ TPP + 2-Aceto-2-hydroxybutanoate  (cytosol)
   Genes: peg.1297 and peg.1298

8. 2-Acetolactate pyruvate-lyase (carboxylating), EC 2.2.1.6
   TPP + ALCTT ⇌ Pyruvate + 2-Hydroxyethyl-ThPP  (cytosol)
   Genes: peg.1297 and peg.1298

9. 3-Isopropylmalate hydro-lyase, EC 4.2.1.33
   3-Isopropylmalate ⇌ H2O + 2-Isopropylmaleate  (cytosol)
   Genes: peg.621 and peg.623

10. 2-Isopropylmalate hydro-lyase, EC 4.2.1.33
   2-Isopropylmalate ⇌ H2O + 2-Isopropylmaleate  (cytosol)
   Genes: peg.621 and peg.623

11. 2,3-Dihydroxy-3-methylbutanoate hydro-lyase, EC 4.2.1.9
   2,3-Dihydroxy-isovalerate → H2O + 3-Methyl-2-oxobutanoate  (cytosol)
   Genes: peg.53

12. 3-Carboxy-3-hydroxy-4-methylpentanoate 3-methyl-2-oxobutanoate-lyase, EC 4.1.3.12
   H2O + Acetyl-CoA + 3-Methyl-2-oxobutanoate → CoA + H+ + 2-Isopropylmalate  (cytosol)
   Genes: peg.180

13. (R)-2,3-Dihydroxy-3-methylpentanoate hydro-lyase, EC 4.2.1.9
   2,3-Dihydroxy-3-methylvalerate → H2O + 3MOP  (cytosol)
   Genes: peg.53

Subsystem: Branched-Chain Amino Acid Biosynthesis